# Taurine and hypotaurine metabolism - Paenibacillus sp. Cedars
KEGG pathway pacu00430
Organism: Paenibacillus sp. Cedars (Prokaryotes > Bacteria > Bacilli > Paenibacillus)
The steps and any description are KEGG's general ones. This genome's genes are matched to them by orthology.
Only part of this genome's gene assignments is listed here.
Class: Metabolism > Metabolism of other amino acids

## Reactions
* Acetyl-CoA <=> Acetyl phosphate. Acetyl-CoA + Orthophosphate <=> CoA + Acetyl phosphate (R00230, EC 2.3.1.8). Catalysed by putative phosphotransacetylase: B9D94_10245.

## Modules complete in this genome
* Phosphate acetyltransferase-acetate kinase pathway, acetyl-CoA => acetate (M00579)
